TRANSPORT, ENDOPLASMIC RETICULAR in an organism or community that the file does not name
Subsystem of reduced_model_S29 (LewisLabUCSD/iCHO3K), a genome-scale metabolic model of an organism or community that the file does not name. It holds 90 reactions and 33 genes.

- acetyl-coa [cytosol] <=> acetyl-coa [endoplasmic reticulum]. acetyl-coa transport, encoded by Slc33a1.
- s-adenosyl-l-homocysteine [cytosol] <=> s-adenosyl-l-homocysteine [endoplasmic reticulum]. S-Adenosyl-L-homocysteine intracellular diffusion, no gene assigned.
- s-adenosyl-l-methionine [cytosol] <=> s-adenosyl-l-methionine [endoplasmic reticulum]. S-Adenosyl-L-methionine intracellular diffusion, no gene assigned.
- c20:4-coa [cytosol] <=> c20:4-coa [endoplasmic reticulum]. fatty acyl-CoA transport via diffusion, encoded by Slc27a1 or Slc27a4 or Cd36.
- atp c10h12n5o13p3 [cytosol] + amp c10h12n5o7p [endoplasmic reticulum] <=> amp c10h12n5o7p [cytosol] + atp c10h12n5o13p3 [endoplasmic reticulum]. AMP/ATP transporter, endoplasmic reticulum, no gene assigned.
- diphosphate [cytosol] + phosphate [cytosol] + carbamoyl phosphate [cytosol] <=> carbamoyl phosphate [endoplasmic reticulum] + phosphate [endoplasmic reticulum] + diphosphate [endoplasmic reticulum]. carbamoyl phosphate transport, endoplasmic reticulum, no gene assigned.
- d-glucosyl-n-acylsphingosine [cytosol] <=> d-glucosyl-n-acylsphingosine [endoplasmic reticulum]. ceramide transport protein, encoded by Cert1.
- choline c5h14no [endoplasmic reticulum] <=> choline c5h14no [cytosol]. choline intracellular transport, no gene assigned.
- chsterol c [endoplasmic reticulum] <=> chsterol c [cytosol]. transport of cholesterol into the cytosol, encoded by Stard3.
- co2 [cytosol] <=> co2 [endoplasmic reticulum]. CO2 endoplasmic reticular transport via diffusion, no gene assigned.
- Diacylglycerol [endoplasmic reticulum] => Diacylglycerol [cytosol]. diacylglycerol ER export, no gene assigned.
- dehydroepiandrosterone [endoplasmic reticulum] <=> dehydroepiandrosterone [cytosol]. Dehydroepiandrosterone transport, no gene assigned.
- (5z,9e,14z)-(8xi,11r,12s)-11,12-epoxy-8-hydroxyicosa-5,9,14-trienoate [endoplasmic reticulum] <=> (5z,9e,14z)-(8xi,11r,12s)-11,12-epoxy-8-hydroxyicosa-5,9,14-trienoate [extracellular space]. EDRxns035, encoded by Slc27a1.
- 17beta-estradiol 3-glucosiduronic acid [cytosol] <=> 17beta-estradiol 3-glucosiduronic acid [endoplasmic reticulum]. glucuronidated compound transport, no gene assigned.
- estrone cytosol [endoplasmic reticulum] <=> estrone cytosol [cytosol]. estrone intracellular transport, no gene assigned.
- formate [cytosol] <=> formate [endoplasmic reticulum]. FOR transporter, endoplasmic reticulum, no gene assigned.
- phosphate [endoplasmic reticulum] + d-glucose 6-phosphate [cytosol] <=> phosphate [cytosol] + d-glucose 6-phosphate [endoplasmic reticulum]. glucose 6-phosphate, inorganic phosphate antiport, endoplasmic reticular transport, encoded by Slc37a1 or Slc37a4 or Slc37a2.
- d-glucose 6-phosphate [cytosol] <=> d-glucose 6-phosphate [endoplasmic reticulum]. glucose 6-phosphate endoplasmic reticular transport via diffusion, encoded by Slc37a3 or Slc37a4.
- gdp c10h12n5o11p2 [cytosol] <=> GDP [endoplasmic reticulum]. GDP cytosol - ER transport, no gene assigned.
- l-glutamate(1-) [cytosol] <=> l-glutamate(1-) [endoplasmic reticulum]. intracellular transport, no gene assigned.
- reduced glutathione [cytosol] <=> reduced glutathione [endoplasmic reticulum]. glutathione transport via diffusion, no gene assigned.
- coenzyme a + Vaccenyl carnitine <=> cis-vaccenoyl CoA + l-carnitine in the endoplasmic reticulum. Carnitine O-Acetyltransferase, encoded by Crat.
- l-carnitine [cytosol] + Vaccenyl carnitine [endoplasmic reticulum] <=> l-carnitine [endoplasmic reticulum] + Vaccenyl carnitine [cytosol]. HMR_2823, encoded by LOC100755796.
- l-carnitine [cytosol] + octadecatrienoylcarnitine [endoplasmic reticulum] <=> l-carnitine [endoplasmic reticulum] + octadecatrienoylcarnitine [cytosol]. HMR 2857, encoded by LOC100755796.
- coenzyme a + octadecatrienoylcarnitine <=> l-carnitine + (9Z,12Z,15Z-Octadecatrienoyl) coenzyme A in the endoplasmic reticulum. Carnitine O-Acetyltransferase, encoded by Crat.
- l-carnitine [endoplasmic reticulum] + stearidonyl carnitine [cytosol] <=> l-carnitine [cytosol] + 6z,9z,12z,15z-octadecatetraenoylcarnitine [endoplasmic reticulum]. HMR 2861, encoded by LOC100755796.
- l-carnitine [endoplasmic reticulum] + O-timnodonyl-L-carnitine [cytosol] <=> l-carnitine [cytosol] + O-timnodonyl-L-carnitine [endoplasmic reticulum]. HMR 2865, encoded by LOC100755796.
- l-carnitine [endoplasmic reticulum] + 12z,15z,18z,21z-tetracosatetraenoylcarnitine [cytosol] <=> l-carnitine [cytosol] + 12z,15z,18z,21z-tetracosatetraenoylcarnitine [endoplasmic reticulum]. HMR_2878, encoded by LOC100755796.
- all-cis-12,15,18,21-tetracosatetraenoyl-coa + l-carnitine <=> coenzyme a + 12z,15z,18z,21z-tetracosatetraenoylcarnitine in the endoplasmic reticulum. Carnitine O-Acetyltransferase, encoded by Crat.
- l-carnitine [cytosol] + O-dihomo-gamma-linolenyl-L-carnitine [endoplasmic reticulum] <=> l-carnitine [endoplasmic reticulum] + O-dihomo-gamma-linolenyl-L-carnitine [cytosol]. HMR 2888, encoded by LOC100755796.
- stearidonyl coenzyme a + l-carnitine <=> coenzyme a + 6z,9z,12z,15z-octadecatetraenoylcarnitine in the endoplasmic reticulum. Carnitine O-Acetyltransferase, encoded by Crat.
- timnodonyl coenzyme a + l-carnitine <=> coenzyme a + O-timnodonyl-L-carnitine in the endoplasmic reticulum. Carnitine O-Acetyltransferase, encoded by Crat.
- coenzyme a + O-dihomo-gamma-linolenyl-L-carnitine <=> dihomo-gamma-linolenyl coenzyme a + l-carnitine in the endoplasmic reticulum. Carnitine O-Acetyltransferase, encoded by Crat.
- l-carnitine [cytosol] + 11z,14z-eicosadienoylcarnitine [endoplasmic reticulum] <=> l-carnitine [endoplasmic reticulum] + 11z,14z-eicosadienoylcarnitine [cytosol]. HMR_2900, encoded by LOC100755796.
- (11z,14z)-icosadienoyl coenzyme a + l-carnitine <=> coenzyme a + 11z,14z-eicosadienoylcarnitine in the endoplasmic reticulum. Carnitine O-Acetyltransferase, encoded by Crat.
- l-carnitine [endoplasmic reticulum] + 10z,13z,16z-docosatrienoylcarnitine [cytosol] <=> l-carnitine [cytosol] + 10z,13z,16z-docosatrienoylcarnitine [endoplasmic reticulum]. HMR_2904, encoded by LOC100755796.
- 10z,13z,16z-docosatrienoyl coenzyme a + l-carnitine <=> coenzyme a + 10z,13z,16z-docosatrienoylcarnitine in the endoplasmic reticulum. Carnitine O-Acetyltransferase, encoded by Crat.
- l-carnitine [endoplasmic reticulum] + nervonyl carnitine; cis-15-tetracosenoyl carnitin 24:1 cis, [cytosol] <=> l-carnitine [cytosol] + 15z-tetracosenoylcarnitine [endoplasmic reticulum]. HMR_2913, encoded by LOC100755796.
- l-carnitine [cytosol] + hexacosanoylcarnitine [endoplasmic reticulum] <=> l-carnitine [endoplasmic reticulum] + hexacosanoyl carnitine [cytosol]. HMR_2916, encoded by LOC100755796.
- nervonyl coenzyme a + l-carnitine <=> coenzyme a + 15z-tetracosenoylcarnitine in the endoplasmic reticulum. Carnitine O-Acetyltransferase, encoded by Crat.
- coenzyme a + hexacosanoylcarnitine <=> hexacosanoyl coa n c260coa c47h82n7o17p3s + l-carnitine in the endoplasmic reticulum. Carnitine O-Acetyltransferase, encoded by Crat.
- l-carnitine [endoplasmic reticulum] + tetracosatetraenoyl carnitine [cytosol] <=> l-carnitine [cytosol] + 9z,12z,15z,18z-tetracosatetraenoylcarnitine [endoplasmic reticulum]. HMR_2925, encoded by LOC100755796.
- l-carnitine [endoplasmic reticulum] + tetracosapentaenoyl carnitine 6 [cytosol] <=> l-carnitine [cytosol] + 6z,9z,12z,15z,18z-tetracosapentaenoylcarnitine [endoplasmic reticulum]. HMR_2928, encoded by LOC100755796.
- l-carnitine + tetracosahexaenoyl coenzyme a <=> coenzyme a + 6z,9z,12z,15z,18z,21z-tetracosahexaenoylcarnitine in the cytosol. Carnitine O-Palmitoyltransferase, encoded by Cpt1a or Cpt1c or Cpt1b.
- l-carnitine [endoplasmic reticulum] + 6z,9z,12z,15z,18z,21z-tetracosahexaenoylcarnitine [cytosol] <=> l-carnitine [cytosol] + 6z,9z,12z,15z,18z,21z-tetracosahexaenoylcarnitine [endoplasmic reticulum]. HMR_2931, encoded by LOC100755796.
- tetracosahexaenoyl coenzyme a + l-carnitine <=> coenzyme a + 6z,9z,12z,15z,18z,21z-tetracosahexaenoylcarnitine in the endoplasmic reticulum. Carnitine O-Acetyltransferase, encoded by Crat.
- l-carnitine [cytosol] <=> l-carnitine [endoplasmic reticulum]. Active transport, no gene assigned.
- tetracosatetraenoyl coenzyme a + l-carnitine <=> coenzyme a + 9z,12z,15z,18z-tetracosatetraenoylcarnitine in the endoplasmic reticulum. Carnitine O-Acetyltransferase, encoded by Crat.
- tetracosapentaenoyl coenzyme a, n-6 + l-carnitine <=> coenzyme a + 6z,9z,12z,15z,18z-tetracosapentaenoylcarnitine in the endoplasmic reticulum. Carnitine O-Acetyltransferase, encoded by Crat.
- l-carnitine [cytosol] + o acetylcarnitine c9h17no4 [endoplasmic reticulum] <=> o acetylcarnitine c9h17no4 [cytosol] + l-carnitine [endoplasmic reticulum]. carnitine/acyl carnitine translocase, ER, encoded by Slc25a20.
- l-carnitine [cytosol] + linoleyl carnitine [endoplasmic reticulum] <=> l-carnitine [endoplasmic reticulum] + linoleyl carnitine [cytosol]. carnitine/acyl carnitine translocase, ER, no gene assigned.
- l-carnitine [cytosol] + Malonylcarnitine [endoplasmic reticulum] <=> l-carnitine [endoplasmic reticulum] + Malonylcarnitine [cytosol]. carnitine/acyl carnitine translocase, ER, no gene assigned.
- hexadecenoate (n-c16:1) [cytosol] + l-carnitine [endoplasmic reticulum] <=> l-carnitine [cytosol] + hexadecenoate (n-c16:1) [endoplasmic reticulum]. Utilized transport, no gene assigned.
- protein-linked serine residue (glycosaminoglycan attachment site) [lysosome] <=> protein-linked serine residue (glycosaminoglycan attachment site) [endoplasmic reticulum]. Transport of Protein-linked serine residue (glycosaminoglycan attachment site), Endoplasmic Reticulum, no gene assigned.
- leukotriene a4 cytosol [cytosol] <=> leukotriene a4 cytosol [endoplasmic reticulum]. leukotriene intracellular transport, no gene assigned.
- leukotriene d4 er [cytosol] <=> leukotriene d4 er [endoplasmic reticulum]. leukotriene intracellular transport, no gene assigned.
- ammonium [endoplasmic reticulum] <=> ammonium [cytosol]. Ammonia Er Transport, Diffusion, no gene assigned.
- o2 [cytosol] <=> o2 [endoplasmic reticulum]. O2 transport, endoplasmic reticulum, no gene assigned.
- 2 phosphatidylethanolamine [cytosol] <=> 2 phosphatidylethanolamine [endoplasmic reticulum]. Transport of Lysophosphatidylethanolamine, encoded by Fabp1.
- 13-cis-retinoate [cytosol] => 13-cis-retinoate [endoplasmic reticulum]. retinoic acid transport in ER (13-cis), no gene assigned.
- rtotal c [cytosol] <=> r total [endoplasmic reticulum]. Fatty Acid Intracellular Transport, no gene assigned.
- sphinganine 1 phosphate c18h39no5p [cytosol] <=> sphinganine 1 phosphate c18h39no5p [endoplasmic reticulum]. sph1p intracellular transport, no gene assigned.
- sphinganine c18h40no2 [endoplasmic reticulum] <=> sphinganine c18h40no2 [cytosol]. sphinganine intracellular transport, no gene assigned.
- sphingosine cytosol [cytosol] <=> sphingosine cytosol [endoplasmic reticulum]. sphingosine intracellular transport, no gene assigned.
- sphingosine 1-phosphate [cytosol] <=> sphingosine 1-phosphate [endoplasmic reticulum]. sphingosine-1-phosphate transport, encoded by Spns1 or Spns2 or Spns3.
- phosphatidylinositol 4,5-bisphosphate [endoplasmic reticulum] <=> phosphatidylinositol 4,5-bisphosphate [cytosol]. SameRxns110, no gene assigned.
- acetate [endoplasmic reticulum] <=> acetate [extracellular space]. SameRxns129, no gene assigned.
- all-trans-retinol [extracellular space] => all-trans-retinol [endoplasmic reticulum]. SameRxns166, no gene assigned.
- thromboxane-b2 [cytosol] <=> thromboxane b2 [endoplasmic reticulum]. Thromboxane B2 transport, encoded by Slc22a1 or Slc22a2 or Slc22a3.
- 7-alpha,24(s)-dihydroxycholesterol [endoplasmic reticulum] <=> 7-alpha,24(s)-dihydroxycholesterol [cytosol]. 24 trihydroxy cholesterol transport, no gene assigned.
- myo-inositol [cytosol] => myo-inositol [endoplasmic reticulum]. Transport reaction, no gene assigned.
- alpha-d-ribose 5-phosphate [cytosol] <=> alpha-d-ribose 5-phosphate [endoplasmic reticulum]. Free diffusion, no gene assigned.
- bilirubin cytosol [cytosol] + sodium [cytosol] <=> bilirubin cytosol [endoplasmic reticulum] + sodium [endoplasmic reticulum]. Resistance-Nodulation-Cell Division (RND) TCDB:2.A.65.1.1, encoded by Cp.
- n-[(r)-pantothenoyl]-l-cysteinate [cytosol] <=> n-[(r)-pantothenoyl]-l-cysteinate [mitochondrion]. Postulated transport reaction, no gene assigned.
- phosphate [cytosol] + sodium [cytosol] <=> phosphate [endoplasmic reticulum] + sodium [endoplasmic reticulum]. Utilized transport, no gene assigned.
- phytoceramide [cytosol] => phytoceramide [endoplasmic reticulum]. Phytoceramide Transport, Endoplasmatic Reticulum, encoded by Mtmr3.
- 3-oxo-dihomo-gama-linolenoyl-coa [cytosol] <=> 3-oxo-dihomo-gama-linolenoyl-coa [endoplasmic reticulum]. Transport of 3-oxo-dihomo-gama-linolenoyl-coa, Endoplasmatic Reticulum, no gene assigned.
- hexadecanediocacid [cytosol] <=> hexadecanediocacid [endoplasmic reticulum]. Transport of hexadecanediocacid, endoplasmic reticulum, no gene assigned.
- galactosyl glucosyl ceramide [endoplasmic reticulum] <=> galactosyl glucosyl ceramide [cytosol]. HMR 9627, no gene assigned.
- phytosphingosine [endoplasmic reticulum] => phytosphingosine [cytosol]. Phytosphingosine Transport, from Er to Cytosol (Flippase?), no gene assigned.
- atp c10h12n5o13p3 [cytosol] + h2o [cytosol] + calcium(2+) [endoplasmic reticulum] <=> proton [cytosol] + phosphate [cytosol] + adp c10h12n5o10p2 [cytosol] + calcium [cytosol]. BiGGRxn56, encoded by Atp2a2 or Atp2a1 or Atp2c1 or Atp2c2.
- atp c10h12n5o13p3 [cytosol] + h2o [cytosol] + 2 calcium [cytosol] => phosphate [cytosol] + adp c10h12n5o10p2 [cytosol] + proton [endoplasmic reticulum] + 2 calcium(2+) [endoplasmic reticulum]. Calcium ATPase, endoplasmic reticulum, encoded by Atp2a3.
- gdp-l-fucose [cytosol] + gmp(3-) [endoplasmic reticulum] <=> gdp-l-fucose [endoplasmic reticulum] + gmp c10h12n5o8p [cytosol]. GDPFuc ER transport via GMP antiport, no gene assigned.
- gmp c10h12n5o8p [cytosol] <=> gmp(3-) [endoplasmic reticulum]. GMP transport (ER), no gene assigned.
- udpgalactose [cytosol] + ump c9h11n2o9p [endoplasmic reticulum] => ump c9h11n2o9p [cytosol] + udpgalactose [endoplasmic reticulum]. HMR 6385, encoded by Slc35a2.
- ump c9h11n2o9p [cytosol] + udp-d-glucuronate [endoplasmic reticulum] <=> udp-d-glucuronate [cytosol] + ump c9h11n2o9p [endoplasmic reticulum]. UDPGlcA endoplasmic reticulum transport via UMP antiport, encoded by Slc35d1.
- udpglucose [cytosol] + ump c9h11n2o9p [endoplasmic reticulum] <=> ump c9h11n2o9p [cytosol] + udpglucose [endoplasmic reticulum]. UDP-Glc endoplasmic reticulum transport via CMP antiport, no gene assigned.
- ump c9h11n2o9p [endoplasmic reticulum] + udp-d-xylose [cytosol] <=> ump c9h11n2o9p [cytosol] + udp-d-xylose [endoplasmic reticulum]. UDP-Xyl endoplasmic reticular transport via CMP antiport, no gene assigned.
- ump c9h11n2o9p [endoplasmic reticulum] + udp-n-acetyl-d-galactosamine [cytosol] <=> ump c9h11n2o9p [cytosol] + udp-n-acetyl-d-galactosamine(2-) [endoplasmic reticulum]. UDP-GalNAc endoplasmic reticulum transport via CMP antiport, encoded by Slc35d1.
- udp-n-acetyl-d-glucosamine [cytosol] + ump c9h11n2o9p [endoplasmic reticulum] => udp-n-acetyl-d-glucosamine [endoplasmic reticulum] + ump c9h11n2o9p [cytosol]. Drug/Metabolite Transporter (DMT) TCDB:2.A.7.12.7, encoded by Slc35a3.